A KEGG organism pathway
Organism: Sinocyclocheilus rhinocerous (Eukaryotes > Animals > Fishes > Cypriniformes) (part 11 of 15)
Genes are placed on KEGG's reference pathway by orthology. The organism may not use every step.

Further reactions:
Estriol <=> 16alpha-Hydroxyestrone. Estriol + NADP+ <=> 16alpha-Hydroxyestrone + NADPH + H+ (R04682, EC 1.1.1.62). Catalysed by 17beta-estradiol 17-dehydrogenase: hsd17b1; 17beta-estradiol 17-dehydrogenase / very-long-chain 3-oxoacyl-CoA reductase: hsd17b12a, 107730274, 107734140, 107753600, hsd17b12b; 17beta-estradiol 17-dehydrogenase / 3alpha(17beta)-hydroxysteroid dehydrogenase (NAD+): hsd17b2; 17beta-estradiol 17-dehydrogenase / 3alpha(17beta)-hydroxysteroid dehydrogenase (NAD+) / 3-oxoacyl-[acyl-carrier protein] reductase alpha subunit: 107729869, hsd17b8; 17beta-estradiol 17-dehydrogenase / 3beta-hydroxysteroid 3-dehydrogenase: 107724130, 107724135, 107758362.
Estrone <=> Estradiol-17beta. Estradiol-17beta + NADP+ <=> Estrone + NADPH + H+ (R02353, EC 1.1.1.62). Catalysed by 17beta-estradiol 17-dehydrogenase: hsd17b1; 17beta-estradiol 17-dehydrogenase / very-long-chain 3-oxoacyl-CoA reductase: hsd17b12a, 107730274, 107734140, 107753600, hsd17b12b; 17beta-estradiol 17-dehydrogenase / 3alpha(17beta)-hydroxysteroid dehydrogenase (NAD+): hsd17b2; 17beta-estradiol 17-dehydrogenase / 3alpha(17beta)-hydroxysteroid dehydrogenase (NAD+) / 3-oxoacyl-[acyl-carrier protein] reductase alpha subunit: 107729869, hsd17b8; 17beta-estradiol 17-dehydrogenase / 3beta-hydroxysteroid 3-dehydrogenase: 107724130, 107724135, 107758362.
Estrone <=> 16alpha-Hydroxyestrone. Estrone + H+ + Oxygen + NADPH <=> 16alpha-Hydroxyestrone + NADP+ + H2O (R02356, EC 1.14.14.1). Catalysed by cytochrome P450 family 3 subfamily A: 107720069, 107740699, 107748444, 107748668, cyp3a65.
Thymine <=> Thymidine. Thymidine + Orthophosphate <=> Thymine + 2-Deoxy-D-ribose 1-phosphate (R01570, EC 2.4.2.4). Catalysed by thymidine phosphorylase: 107725998, 107743597.
Thymidine <=> dTMP. ATP + Thymidine <=> ADP + dTMP (R01567, EC 2.7.1.21). Catalysed by thymidine kinase: tk1 (107713239), 107725032, 107726782, 107728695.
dTMP <=> dTDP. dTDP + H2O <=> dTMP + Orthophosphate (R02092, EC 3.6.1.5). Catalysed by apyrase: 107707825, entpd8, 107721165, 107732432, 107751912, 107755533.
dTDP <=> dTTP. dTTP + H2O <=> dTDP + Orthophosphate (R02095, EC 3.6.1.5). Catalysed by apyrase: 107707825, entpd8, 107721165, 107732432, 107751912, 107755533.
dTTP <=> dTMP. dTTP + H2O <=> dTMP + Diphosphate (R11323, EC 3.6.1.9, 3.6.1.-). Catalysed by ectonucleotide pyrophosphatase/phosphodiesterase family member 1/3: 107733306, 107745282, 107747745; putative bifunctional nucleoside triphosphate pyrophosphatase / methyltransferase: asmtl.
Thymidine <=> dTMP. dTMP + H2O <=> Thymidine + Orthophosphate (R01569, EC 3.1.3.5, 3.1.3.89). Catalysed by 5'-nucleotidase: 107707024, 107707668, 107708657, 107710055, 107712434, 107713283, 107716328, nt5c1ab, nt5m, 107724290, 107729075, 107738462, 107744123, 107758759; 5'-deoxynucleotidase: 107716823, 107727645; 5'-nucleotidase: 107731502, nt5e.
iGb4-Cer + UDP-N-acetyl-D-galactosamine <=> (Gal)2 (GalNAc)2 (Glc)1 (Cer)1. UDP-N-acetyl-D-galactosamine + iGb4-Cer <=> UDP + G02977 (R11322, EC 2.4.1.88). Catalysed by globoside alpha-N-acetylgalactosaminyltransferase: 107726394, 107732598, gbgt1l1 (107732624), 107747816, 107747818, 107747827.
Thomsen-Friedenreich antigen <=> Sialyl T antigen. CMP-N-acetylneuraminate + Thomsen-Friedenreich antigen <=> CMP + Sialyl T antigen (R05913, EC 2.4.3.4). Catalysed by beta-galactoside alpha-2,3-sialyltransferase (sialyltransferase 4A): 107707882; beta-galactoside alpha-2,3-sialyltransferase (sialyltransferase 4B): st3gal2 (107738733), 107742884.
Sialyl T antigen <=> (Gal)1 (GalNAc)1 (Neu5Ac)2 (Ser/Thr)1. CMP-N-acetylneuraminate + Sialyl T antigen <=> CMP + G00027 (R05914, EC 2.4.3.3, 2.4.3.7). Catalysed by N-acetylgalactosaminide alpha-2,6-sialyltransferase (sialyltransferase 7C): st6galnac3 (107708685); N-acetylgalactosaminide alpha-2,6-sialyltransferase (sialyltransferase 7D): 107705960, 107737196; alpha-N-acetylgalactosaminide alpha-2,6-sialyltransferase (sialyltransferase 7A): st6galnac1.2 (107721981), 107721986, 107734167, 107734198; alpha-N-acetylgalactosaminide alpha-2,6-sialyltransferase (sialyltransferase 7B): st6galnac2 (107743031), 107753281, 107755459.
(GalNAc)1 (GlcNAc)1 (Ser/Thr)1 <=> (Gal)1 (GalNAc)1 (GlcNAc)1 (Ser/Thr)1. UDP-D-galactose + G00031 <=> UDP + G00032 (R07628, EC 2.4.1.-). Catalysed by beta-1,4-galactosyltransferase 5: 107725076, 107736963.
Biotin <=> Biotinyl-5'-AMP. ATP + Biotin <=> Diphosphate + Biotinyl-5'-AMP (R01074, EC 6.3.4.10, 6.3.4.11, 6.3.4.15, 6.3.4.9). Catalysed by biotin---protein ligase: hlcs (107747605).
Biotinyl-5'-AMP <=> Holo-[carboxylase]. Biotinyl-5'-AMP + Apo-[carboxylase] <=> AMP + Holo-[carboxylase] (R05145, EC 6.3.4.10, 6.3.4.11, 6.3.4.15, 6.3.4.9). Catalysed by biotin---protein ligase: hlcs.
HCO3- <=> CO2. HCO3- + H+ <=> CO2 + H2O (R10092, EC 4.2.1.1). Catalysed by carbonic anhydrase: 107707413, 107714056, 107715873, 107718107, 107722503, 107725040, 107728705, 107737123, 107737562, 107752313, ca14 (107757442), ca12 (107757751), 107758609; carbonic anhydrase 2: 107731791, ca2 (107732112), 107751363, 107755757; carbonic anhydrase 4: ca15b (107708890), ca15c (107708952), 107708953, ca4a (107719346), 107719517, 107719532, 107719536, 107734368, 107749941, 107752374, 107756797, 107758897.
Starch <=> alpha-D-Glucose. Starch + H2O <=> D-Glucose + Starch (R01790, EC 3.2.1.3). Catalysed by maltase-glucoamylase: 107735994, 107755676.
Starch <=> Dextrin. Starch <=> Dextrin + Maltose (R02112, EC 3.2.1.1). Catalysed by alpha-amylase: 107710592, amy2al1 (107719254).
Maltodextrin <=> Maltose. Maltodextrin + H2O <=> Maltose (R11262, EC 3.2.1.1). Catalysed by alpha-amylase: 107710592, amy2al1.
Maltose <=> D-Glucose. Maltose + H2O <=> 2 D-Glucose (R00028, EC 3.2.1.20). Catalysed by maltase-glucoamylase: 107735994, 107755676; lysosomal alpha-glucosidase: 107722961, 107725392, gaa; neutral alpha-glucosidase C: 107739230.
S-Adenosyl-L-homocysteine <=> S-Adenosyl-L-methionine. S-Adenosyl-L-methionine + Glycine <=> S-Adenosyl-L-homocysteine + Sarcosine (R00367, EC 2.1.1.20). Catalysed by glycine N-methyltransferase: 107706413, 107748599.
6-Pyruvoyltetrahydropterin <=> 6-Lactoyl-5,6,7,8-tetrahydropterin. 6-Lactoyl-5,6,7,8-tetrahydropterin + NADP+ <=> 6-Pyruvoyltetrahydropterin + NADPH + H+ (R04285, EC 1.1.1.184, 1.1.1.21). Catalysed by aldehyde reductase: akr1b1.2, 107729832; carbonyl reductase 1: cbr1l (107706524), 107746284.
6-Lactoyl-5,6,7,8-tetrahydropterin <=> Tetrahydrobiopterin. Tetrahydrobiopterin + NADP+ <=> 6-Lactoyl-5,6,7,8-tetrahydropterin + NADPH + H+ (R01813, EC 1.1.1.153). Catalysed by sepiapterin reductase: sprb, 107726883, spra.
Tetrahydrobiopterin <=> Dihydrobiopterin. Dihydrobiopterin + NADH + H+ <=> Tetrahydrobiopterin + NAD+ (R01793, EC 1.5.1.34). Catalysed by dihydropteridine reductase: 107741111, 107750446, 107756464.
7,8-Dihydrobiopterin <=> Sepiapterin. 7,8-Dihydrobiopterin + NADP+ <=> Sepiapterin + NADPH + H+ (R02975, EC 1.1.1.153, 1.1.1.184). Catalysed by sepiapterin reductase: sprb, 107726883, spra; carbonyl reductase 1: cbr1l, 107746284.
Tetrahydrobiopterin <=> Dihydrobiopterin. Dihydrobiopterin + NADPH + H+ <=> Tetrahydrobiopterin + NADP+ (R01794, EC 1.5.1.34). Catalysed by dihydropteridine reductase: 107741111, 107750446, 107756464.
Tetrahydrobiopterin <=> 4a-Hydroxytetrahydrobiopterin. L-Phenylalanine + Tetrahydrobiopterin + Oxygen <=> L-Tyrosine + 4a-Hydroxytetrahydrobiopterin (R07211, EC 1.14.16.1). Catalysed by phenylalanine-4-hydroxylase: pah.
4a-Hydroxytetrahydrobiopterin <=> Dihydrobiopterin. 4a-Hydroxytetrahydrobiopterin <=> Dihydrobiopterin + H2O (R04734, EC 4.2.1.96). Catalysed by 4a-hydroxytetrahydrobiopterin dehydratase: 107713610, 107726954, 107743500, 107757850.
Tetrahydrobiopterin <=> 4a-Hydroxytetrahydrobiopterin. L-Tyrosine + Tetrahydrobiopterin + Oxygen <=> 3,4-Dihydroxy-L-phenylalanine + 4a-Hydroxytetrahydrobiopterin (R07212, EC 1.14.16.2). Catalysed by tyrosine 3-monooxygenase: 107707537, pah, 107740562, th2.
Tetrahydrobiopterin <=> 4a-Hydroxytetrahydrobiopterin. L-Tryptophan + Tetrahydrobiopterin + Oxygen <=> 5-Hydroxy-L-tryptophan + 4a-Hydroxytetrahydrobiopterin (R07213, EC 1.14.16.4). Catalysed by tryptophan 5-monooxygenase: tph1a, 107740327, tph1b, 107749937, 107750725, 107755016.
Tetrahydrobiopterin <=> 6-(1'-Hydroxy-2'-oxopropyl)-tetrahydropterin. Tetrahydrobiopterin + NADP+ <=> 6-(1'-Hydroxy-2'-oxopropyl)-tetrahydropterin + NADPH + H+ (R11764, EC 1.1.1.21). Catalysed by aldehyde reductase: akr1b1.2, 107729832.
6-(1'-Hydroxy-2'-oxopropyl)-tetrahydropterin <=> 6-Pyruvoyltetrahydropterin. 6-(1'-Hydroxy-2'-oxopropyl)-tetrahydropterin + NADP+ <=> 6-Pyruvoyltetrahydropterin + NADPH + H+ (R11763, EC 1.1.1.153). Catalysed by sepiapterin reductase: sprb, 107726883, spra.
Tetrahydrobiopterin <=> 7,8-Dihydrobiopterin. Tetrahydrobiopterin + NADP+ <=> 7,8-Dihydrobiopterin + NADPH + H+ (R11765, EC 1.5.1.3). Catalysed by dihydrofolate reductase: 107740349, 107744483, dhfr.
Naringenin <=> Naringenin 7-O-beta-D-glucoside. Naringenin 7-O-beta-D-glucoside + H2O <=> Naringenin + beta-D-Glucose (R13081, EC 3.2.1.21). Catalysed by beta-glucosidase: gba3.
N-Acetylneuraminate <=> N-Acetyl-D-mannosamine. N-Acetylneuraminate <=> N-Acetyl-D-mannosamine + Pyruvate (R01811, EC 4.1.3.3). Catalysed by N-acetylneuraminate lyase: 107717554, 107750814.
Tyramine <=> 4-Hydroxyphenylacetaldehyde. Tyramine + H2O + Oxygen <=> 4-Hydroxyphenylacetaldehyde + Ammonia + Hydrogen peroxide (R02382, EC 1.4.3.21, 1.4.3.4). Catalysed by monoamine oxidase: 107720686, 107730423, maoa, 107756728; primary-amine oxidase: aoc2.
Very-long-chain acyl-CoA <=> Very-long-chain trans-2,3-dehydroacyl-CoA. Very-long-chain acyl-CoA + NADP+ <=> Very-long-chain trans-2,3-dehydroacyl-CoA + NADPH + H+ (R10828, EC 1.3.1.93). Catalysed by very-long-chain enoyl-CoA reductase: 107711203, 107714113, 107729653, tecrl2b (107745691), tecrb (107747144), 107757702.
1,3-Diaminopropane <=> 3-Aminopropanal. 1,3-Diaminopropane + Oxygen + H2O <=> 3-Aminopropanal + Ammonia + Hydrogen peroxide (R03139, EC 1.4.3.21). Catalysed by primary-amine oxidase: aoc2.
(S)-4-Hydroxymandelonitrile <=> Dhurrin. Dhurrin + H2O <=> (S)-4-Hydroxymandelonitrile + beta-D-Glucose (R10035, EC 3.2.1.21). Catalysed by beta-glucosidase: gba3.
Sphinganine <=> Sphinganine 1-phosphate. ATP + Sphinganine <=> ADP + Sphinganine 1-phosphate (R02976, EC 2.7.1.91). Catalysed by sphingosine kinase: 107711736, 107715483, 107716839, 107741344, sphk1.
Sphinganine 1-phosphate <=> Ethanolamine phosphate. Sphinganine 1-phosphate <=> Ethanolamine phosphate + Hexadecanal (R02464, EC 4.1.2.27). Catalysed by sphinganine-1-phosphate aldolase: 107726953, sgpl1.
Ethanolamine phosphate <=> Acetaldehyde. Ethanolamine phosphate + H2O <=> Acetaldehyde + Ammonia + Orthophosphate (R00748, EC 4.2.3.2). Catalysed by ethanolamine-phosphate phospho-lyase: etnppl (107758277).
Sphinganine <=> Dihydroceramide. Dihydroceramide + H2O <=> Fatty acid + Sphinganine (R06518, EC 3.5.1.23). Catalysed by acid ceramidase: 107707197, 107721418, 107747389, 107757562; neutral ceramidase: 107708874, asah2.
Sphinganine <=> Sphinganine 1-phosphate. Sphinganine 1-phosphate + H2O <=> Sphinganine + Orthophosphate (R06520, EC 3.1.3.4). Catalysed by phospholipid phosphatase: 107711217, 107712504, 107712879, 107713274, 107713693, 107716555, 107719563, 107726877, 107729714, 107729984, plpp1a, 107744960.
Phytosphingosine <=> Phytoceramide. Phytoceramide + H2O <=> Fatty acid + Phytosphingosine (R06528, EC 3.5.1.23). Catalysed by acid ceramidase: 107707197, 107721418, 107747389, 107757562; neutral ceramidase: 107708874, asah2.
N-Acylsphingosine <=> Ceramide 1-phosphate. ATP + N-Acylsphingosine <=> ADP + Ceramide 1-phosphate (R01495, EC 2.7.1.138). Catalysed by ceramide kinase: 107710741, 107716164, 107721152.
N-Acylsphingosine <=> Sphingosine. Acyl-CoA + Sphingosine <=> CoA + N-Acylsphingosine (R01496, EC 2.3.1.291, 2.3.1.297, 2.3.1.298, 2.3.1.299). Catalysed by sphingoid base N-stearoyltransferase: cers1; sphingoid base N-palmitoyltransferase: 107707597, 107708313, 107712190, cers5; very-long-chain ceramide synthase: cers4a, 107723220, 107724109, 107726244, 107739494, 107750802; very-long-chain ceramide synthase / ultra-long-chain ceramide synthase: 107719675, 107733272, 107742325.
Sphingosine <=> Psychosine. UDP-alpha-D-galactose + Sphingosine <=> UDP + Psychosine (R01928, EC 2.4.1.47). Catalysed by ceramide galactosyltransferase: 107745064, 107750420.
Sphingosine <=> Sphingosine 1-phosphate. Sphingosine 1-phosphate + H2O <=> Sphingosine + Orthophosphate (R06521, EC 3.1.3.4). Catalysed by phospholipid phosphatase: 107711217, 107712504, 107712879, 107713274, 107713693, 107716555, 107719563, 107726877, 107729714, 107729984, plpp1a, 107744960.
Sphingosine <=> Psychosine. Psychosine + H2O <=> D-Galactose + Sphingosine (R13179, EC 3.2.1.46). Catalysed by galactosylceramidase: 107742352, galca (107747942), galcb (107750876), 107751776.
N-Acylsphingosine <=> Glucosylceramide. Glucosylceramide + H2O <=> D-Glucose + N-Acylsphingosine (R01498, EC 3.2.1.45). Catalysed by glucosylceramidase: 107707168, 107743191; non-lysosomal glucosylceramidase: gba2 (107741462), 107749818.
N-Acylsphingosine <=> Sphingomyelin. Sphingomyelin + H2O <=> N-Acylsphingosine + Choline phosphate (R02541, EC 3.1.4.12). Catalysed by sphingomyelin phosphodiesterase: 107718723, smpd1 (107720657); sphingomyelin phosphodiesterase 2: 107707384, smpd2b (107724519), smpd2 (107744367), 107746521; sphingomyelin phosphodiesterase 3: 107707521, 107714064, smpd5 (107714258); sphingomyelin phosphodiesterase 4: 107706469, 107722816; ectonucleotide pyrophosphatase/phosphodiesterase family member 7: 107721358, 107722193, 107737337, 107755405, 107755509.
N-Acylsphingosine <=> Galactosylceramide. Galactosylceramide + H2O <=> D-Galactose + N-Acylsphingosine (R03617, EC 3.2.1.46). Catalysed by galactosylceramidase: 107742352, galca, galcb, 107751776.
Galactosylceramide <=> GM4. Galactosylceramide + N-Acetylneuraminate <=> GM4 + H2O (R04018, EC 3.2.1.18). Catalysed by sialidase-1: 107711305, 107711321, 107754787, 107754788; sialidase-2/3/4: 107706460, 107706529, 107718986, 107718989, neu3.3 (107719016), neu3.2 (107719017), neu4 (107720436).
Galactosylceramide <=> Sulfatide. Sulfatide + H2O <=> Galactosylceramide + Sulfate (R04856, EC 3.1.6.8). Catalysed by arylsulfatase A: arsa (107710387), arsa (107719969).
N-Acylsphingosine <=> Ceramide 1-phosphate. Ceramide 1-phosphate + H2O <=> N-Acylsphingosine + Orthophosphate (R06522, EC 3.1.3.4). Catalysed by phospholipid phosphatase: 107711217, 107712504, 107712879, 107713274, 107713693, 107716555, 107719563, 107726877, 107729714, 107729984, plpp1a, 107744960.
N-Acylsphingosine <=> Sphingomyelin. N-Acylsphingosine + Phosphatidylcholine <=> Sphingomyelin + 1,2-Diacyl-sn-glycerol (R08969, EC 2.7.8.27). Catalysed by sphingomyelin synthase / ceramide phosphoethanolamine synthase / phosphatidylethanolamine phospholipase C: 107708931, 107715962, 107729360, 107737971, 107739757, sgms1a (107744578), 107750186, 107750188, 107757011.
S-(Hydroxymethyl)glutathione <=> S-Formylglutathione. S-(Hydroxymethyl)glutathione + NAD+ <=> S-Formylglutathione + NADH + H+ (R06983, EC 1.1.1.284). Catalysed by S-(hydroxymethyl)glutathione dehydrogenase / alcohol dehydrogenase: 107723801, 107730660, 107733735, adh5l, adh8b, 107747568, 107756510.
S-Formylglutathione <=> Formate. S-Formylglutathione + H2O <=> Formate + Glutathione (R00527, EC 3.1.2.12). Catalysed by S-formylglutathione hydrolase: 107709410, 107724032.
(GlcNAc)2 (Man)5 (Asn)1 <=> (GlcNAc)3 (Man)5 (Asn)1. UDP-N-acetyl-D-glucosamine + G00012 <=> UDP + G00013 (R05983, EC 2.4.1.101). Catalysed by alpha-1,3-mannosyl-glycoprotein beta-1,2-N-acetylglucosaminyltransferase: 107711329, 107752174, 107754829.
(GalNAc)2 (GlcA)1 (S)2 <=> DWA-2. G12336 + H2O <=> DWA-2 + N-Acetylgalactosamine 4-sulfate (R07825, EC 3.2.1.35). Catalysed by hyaluronoglucosaminidase: 107711933, 107711968, 107717507, hyal3, 107724516, hyal1, 107744380, hyal4, hyal6, 107753633, spam1, hyal2b.
Molybdoenzyme molybdenum cofactor <=> Thio-molybdenum cofactor. Molybdoenzyme molybdenum cofactor + L-Cysteine + Reduced acceptor + H+ <=> Thio-molybdenum cofactor + L-Alanine + H2O + Acceptor (R11583, EC 2.8.1.9). Catalysed by molybdenum cofactor sulfurtransferase: 107708374, mocos (107721213).
Dopamine <=> 3,4-Dihydroxyphenylacetaldehyde. Dopamine + H2O + Oxygen <=> 3,4-Dihydroxyphenylacetaldehyde + Ammonia + Hydrogen peroxide (R04300, EC 1.4.3.21, 1.4.3.4). Catalysed by monoamine oxidase: 107720686, 107730423, maoa, 107756728; primary-amine oxidase: aoc2.
Dopamine <=> 3-Methoxytyramine. S-Adenosyl-L-methionine + Dopamine <=> S-Adenosyl-L-homocysteine + 3-Methoxytyramine (R04301, EC 2.1.1.6). Catalysed by catechol O-methyltransferase: tomt (107710513), 107727411, 107727788, 107743139, 107749462.
3-Methoxytyramine <=> 3-Methoxy-4-hydroxyphenylacetaldehyde. 3-Methoxytyramine + H2O + Oxygen <=> 3-Methoxy-4-hydroxyphenylacetaldehyde + Hydrogen peroxide + Ammonia (R04890, EC 1.4.3.4). Catalysed by monoamine oxidase: 107720686, 107730423, maoa, 107756728.
3-Methoxy-4-hydroxyphenylacetaldehyde <=> Homovanillate. 3-Methoxy-4-hydroxyphenylacetaldehyde + NAD+ + H2O <=> Homovanillate + NADH + H+ (R04888, EC 1.2.1.5). Catalysed by aldehyde dehydrogenase (NAD(P)+): aldh3b1.
Homovanillate <=> 3,4-Dihydroxyphenylacetate. S-Adenosyl-L-methionine + 3,4-Dihydroxyphenylacetate <=> S-Adenosyl-L-homocysteine + Homovanillate (R03304, EC 2.1.1.6). Catalysed by catechol O-methyltransferase: tomt, 107727411, 107727788, 107743139, 107749462.
3-Methoxy-4-hydroxyphenylacetaldehyde <=> Homovanillate. 3-Methoxy-4-hydroxyphenylacetaldehyde + NADP+ + H2O <=> Homovanillate + NADPH + H+ (R04889, EC 1.2.1.5). Catalysed by aldehyde dehydrogenase (NAD(P)+): aldh3b1.
gamma-L-Glutamyl-L-cysteine <=> 5-Oxoproline + L-Cysteine (R02743, EC 4.3.2.9). Catalysed by gamma-glutamylcyclotransferase: 107709544, 107714254, ggcta (107751821).
5-Oxoproline <=> L-Glutamate. ATP + 5-Oxoproline + 2 H2O <=> ADP + Orthophosphate + L-Glutamate (R00251, EC 3.5.2.9). Catalysed by 5-oxoprolinase (ATP-hydrolysing): 107716462, 107727975.
Propanoate <=> Propanoyl-CoA. ATP + Propanoate + CoA <=> AMP + Diphosphate + Propanoyl-CoA (R00925, EC 6.2.1.1, 6.2.1.17). Catalysed by acetyl-CoA synthetase: 107705687, 107716017, 107721403, acss2, acss2l, 107754602; propionyl-CoA synthetase: 107749070, 107755903.
D-Tagatose 6-phosphate <=> D-Tagatose 1,6-bisphosphate. D-Tagatose 6-phosphate + ATP <=> D-Tagatose 1,6-bisphosphate + ADP (R03236, EC 2.7.1.11). Catalysed by 6-phosphofructokinase 1: pfkmb, pfklb, 107716200, 107716838, 107724229, 107724812, pfkpb, 107739039, 107745467, 107748387.
D-Tagatose 6-phosphate <=> D-Tagatose 1,6-bisphosphate. CTP + D-Tagatose 6-phosphate <=> CDP + D-Tagatose 1,6-bisphosphate (R03237, EC 2.7.1.11). Catalysed by 6-phosphofructokinase 1: pfkmb, pfklb, 107716200, 107716838, 107724229, 107724812, pfkpb, 107739039, 107745467, 107748387.
D-Tagatose 6-phosphate <=> D-Tagatose 1,6-bisphosphate. UTP + D-Tagatose 6-phosphate <=> UDP + D-Tagatose 1,6-bisphosphate (R03238, EC 2.7.1.11). Catalysed by 6-phosphofructokinase 1: pfkmb, pfklb, 107716200, 107716838, 107724229, 107724812, pfkpb, 107739039, 107745467, 107748387.
D-Tagatose 6-phosphate <=> D-Tagatose 1,6-bisphosphate. ITP + D-Tagatose 6-phosphate <=> IDP + D-Tagatose 1,6-bisphosphate (R03239, EC 2.7.1.11). Catalysed by 6-phosphofructokinase 1: pfkmb, pfklb, 107716200, 107716838, 107724229, 107724812, pfkpb, 107739039, 107745467, 107748387.
D-myo-Inositol 1,4,5-trisphosphate <=> 1D-myo-Inositol 1,4-bisphosphate. D-myo-Inositol 1,4,5-trisphosphate + H2O <=> 1D-myo-Inositol 1,4-bisphosphate + Orthophosphate (R03394, EC 3.1.3.56). Catalysed by inositol polyphosphate 5-phosphatase INPP5A: 107744939; inositol polyphosphate 5-phosphatase INPP5J/K: 107713277, 107718714, 107720665, 107730810, inpp5jb, 107744151, 107752361.
1D-myo-Inositol 1,4-bisphosphate <=> myo-Inositol 4-phosphate. 1D-myo-Inositol 1,4-bisphosphate + H2O <=> myo-Inositol 4-phosphate + Orthophosphate (R03393, EC 3.1.3.57). Catalysed by inositol polyphosphate 1-phosphatase: 107730897, 107737355.
myo-Inositol 4-phosphate <=> myo-Inositol. myo-Inositol 4-phosphate + H2O <=> myo-Inositol + Orthophosphate (R01186, EC 3.1.3.25). Catalysed by myo-inositol-1(or 4)-monophosphatase: 107714831, 107729422, impa2.
D-myo-Inositol 1,4,5-trisphosphate <=> 1D-myo-Inositol 1,3,4,5-tetrakisphosphate. 1D-myo-Inositol 1,3,4,5-tetrakisphosphate + H2O <=> D-myo-Inositol 1,4,5-trisphosphate + Orthophosphate (R03434, EC 3.1.3.62). Catalysed by multiple inositol-polyphosphate phosphatase / 2,3-bisphosphoglycerate 3-phosphatase: 107715961, 107753454, 107753455.
1D-myo-Inositol 1,3,4,5-tetrakisphosphate <=> 1D-myo-Inositol 1,3,4-trisphosphate. ATP + 1D-myo-Inositol 1,3,4-trisphosphate <=> ADP + 1D-myo-Inositol 1,3,4,5-tetrakisphosphate (R03428, EC 2.7.1.159). Catalysed by inositol-1,3,4-trisphosphate 5/6-kinase / inositol-tetrakisphosphate 1-kinase: itpk1a, 107721336, itpk1b, 107755687.
D-myo-Inositol 1,4,5-trisphosphate <=> 1D-myo-Inositol 1,4,5,6-tetrakisphosphate. ATP + D-myo-Inositol 1,4,5-trisphosphate <=> ADP + 1D-myo-Inositol 1,4,5,6-tetrakisphosphate (R05800, EC 2.7.1.151). Catalysed by inositol-polyphosphate multikinase: ipmkb, 107719230, 107746459, ipmka.
1D-myo-Inositol 1,4,5,6-tetrakisphosphate <=> 1D-myo-Inositol 1,3,4,5,6-pentakisphosphate. ATP + 1D-myo-Inositol 1,4,5,6-tetrakisphosphate <=> ADP + 1D-myo-Inositol 1,3,4,5,6-pentakisphosphate (R05801, EC 2.7.1.151). Catalysed by inositol-polyphosphate multikinase: ipmkb, 107719230, 107746459, ipmka.
Putrescine <=> 4-Aminobutyraldehyde. Putrescine + Oxygen + H2O <=> 4-Aminobutyraldehyde + Ammonia + Hydrogen peroxide (R01151, EC 1.4.3.22). Catalysed by diamine oxidase: 107713450, 107753085.
4-Aminobutyraldehyde <=> 4-Aminobutanoate. 4-Aminobutyraldehyde + NADP+ + H2O <=> 4-Aminobutanoate + NADPH + H+ (R01986, EC 1.2.1.3). Catalysed by aldehyde dehydrogenase (NAD+): 107713209, 107717251, 107728351, aldh3a2a, 107729490, aldh16a1, 107731974, 107740012; aldehyde dehydrogenase family 9 member A1: aldh9a1b, 107731138, 107745793; aldehyde dehydrogenase family 7 member A1: aldh7a1.
4-Aminobutyraldehyde <=> 4-Aminobutanoate. 4-Aminobutyraldehyde + NAD+ + H2O <=> 4-Aminobutanoate + NADH + H+ (R02549, EC 1.2.1.3). Catalysed by aldehyde dehydrogenase (NAD+): 107713209, 107717251, 107728351, aldh3a2a, 107729490, aldh16a1, 107731974, 107740012; aldehyde dehydrogenase family 9 member A1: aldh9a1b, 107731138, 107745793; aldehyde dehydrogenase family 7 member A1: aldh7a1.
N-Methylputrescine <=> 1-Methylpyrrolinium. N-Methylputrescine + Oxygen + H+ <=> 1-Methylpyrrolinium + Hydrogen peroxide + Ammonia (R04027, EC 1.4.3.21). Catalysed by primary-amine oxidase: aoc2.
Putrescine <=> N-Acetylputrescine. Acetyl-CoA + Putrescine <=> CoA + N-Acetylputrescine (R01154, EC 2.3.1.57). Catalysed by diamine N-acetyltransferase: 107705229, 107707062, 107716391, 107725087, 107725150, sat2b (107730312), 107734340, 107734365, 107738013.
Spermidine <=> Spermine. S-Adenosylmethioninamine + Spermidine <=> 5'-Methylthioadenosine + Spermine (R02869, EC 2.5.1.22). Catalysed by spermine synthase: 107715334, 107756125.
5-Hydroxy-L-tryptophan <=> 5-Hydroxy-N-formylkynurenine. 5-Hydroxy-L-tryptophan + Oxygen <=> 5-Hydroxy-N-formylkynurenine (R02702, EC 1.13.11.52). Catalysed by indoleamine 2,3-dioxygenase: ido1, 107718947.
5-Hydroxy-N-formylkynurenine <=> 5-Hydroxykynurenine. 5-Hydroxy-N-formylkynurenine + H2O <=> 5-Hydroxykynurenine + Formate (R04911, EC 3.5.1.9). Catalysed by arylformamidase: afmid.
L-Noradrenaline <=> 3,4-Dihydroxymandelaldehyde. L-Noradrenaline + H2O + Oxygen <=> 3,4-Dihydroxymandelaldehyde + Ammonia + Hydrogen peroxide (R02532, EC 1.4.3.4). Catalysed by monoamine oxidase: 107720686, 107730423, maoa, 107756728.
3,4-Dihydroxymandelaldehyde <=> L-Adrenaline. L-Adrenaline + H2O + Oxygen <=> 3,4-Dihydroxymandelaldehyde + Methylamine + Hydrogen peroxide (R02919, EC 1.4.3.4). Catalysed by monoamine oxidase: 107720686, 107730423, maoa, 107756728.
L-Adrenaline <=> L-Metanephrine. S-Adenosyl-L-methionine + L-Adrenaline <=> S-Adenosyl-L-homocysteine + L-Metanephrine (R02920, EC 2.1.1.6). Catalysed by catechol O-methyltransferase: tomt, 107727411, 107727788, 107743139, 107749462.
L-Metanephrine <=> 3-Methoxy-4-hydroxyphenylglycolaldehyde. L-Metanephrine + H2O + Oxygen <=> 3-Methoxy-4-hydroxyphenylglycolaldehyde + Hydrogen peroxide + Methylamine (R04894, EC 1.4.3.4). Catalysed by monoamine oxidase: 107720686, 107730423, maoa, 107756728.
3-Methoxy-4-hydroxyphenylglycolaldehyde <=> 3-Methoxy-4-hydroxymandelate. 3-Methoxy-4-hydroxyphenylglycolaldehyde + NAD+ + H2O <=> 3-Methoxy-4-hydroxymandelate + NADH + H+ (R04891, EC 1.2.1.5). Catalysed by aldehyde dehydrogenase (NAD(P)+): aldh3b1.
3-Methoxy-4-hydroxyphenylglycolaldehyde <=> 3-Methoxy-4-hydroxymandelate. 3-Methoxy-4-hydroxyphenylglycolaldehyde + NADP+ + H2O <=> 3-Methoxy-4-hydroxymandelate + NADPH + H+ (R04892, EC 1.2.1.5). Catalysed by aldehyde dehydrogenase (NAD(P)+): aldh3b1.
3,4-Dihydroxymandelaldehyde <=> 3,4-Dihydroxyphenylethyleneglycol. 3,4-Dihydroxyphenylethyleneglycol + NAD+ <=> 3,4-Dihydroxymandelaldehyde + NADH + H+ (R04880, EC 1.1.1.1). Catalysed by S-(hydroxymethyl)glutathione dehydrogenase / alcohol dehydrogenase: 107723801, 107730660, 107733735, adh5l, adh8b, 107747568, 107756510.
3,4-Dihydroxyphenylethyleneglycol <=> 3-Methoxy-4-hydroxyphenylethyleneglycol. S-Adenosyl-L-methionine + 3,4-Dihydroxyphenylethyleneglycol <=> S-Adenosyl-L-homocysteine + 3-Methoxy-4-hydroxyphenylethyleneglycol (R04881, EC 2.1.1.6). Catalysed by catechol O-methyltransferase: tomt, 107727411, 107727788, 107743139, 107749462.
3,4-Dihydroxymandelaldehyde <=> 3,4-Dihydroxymandelate. 3,4-Dihydroxymandelaldehyde + NAD+ + H2O <=> 3,4-Dihydroxymandelate + NADH + H+ (R04882, EC 1.2.1.5). Catalysed by aldehyde dehydrogenase (NAD(P)+): aldh3b1.
3,4-Dihydroxymandelate <=> 3-Methoxy-4-hydroxymandelate. S-Adenosyl-L-methionine + 3,4-Dihydroxymandelate <=> S-Adenosyl-L-homocysteine + 3-Methoxy-4-hydroxymandelate (R04887, EC 2.1.1.6). Catalysed by catechol O-methyltransferase: tomt, 107727411, 107727788, 107743139, 107749462.
3,4-Dihydroxymandelaldehyde <=> 3,4-Dihydroxymandelate. 3,4-Dihydroxymandelaldehyde + NADP+ + H2O <=> 3,4-Dihydroxymandelate + NADPH + H+ (R04883, EC 1.2.1.5). Catalysed by aldehyde dehydrogenase (NAD(P)+): aldh3b1.
L-Noradrenaline <=> L-Normetanephrine. S-Adenosyl-L-methionine + L-Noradrenaline <=> S-Adenosyl-L-homocysteine + L-Normetanephrine (R02534, EC 2.1.1.6). Catalysed by catechol O-methyltransferase: tomt, 107727411, 107727788, 107743139, 107749462.
L-Normetanephrine <=> 3-Methoxy-4-hydroxyphenylglycolaldehyde. L-Normetanephrine + H2O + Oxygen <=> 3-Methoxy-4-hydroxyphenylglycolaldehyde + Ammonia + Hydrogen peroxide (R04893, EC 1.4.3.4). Catalysed by monoamine oxidase: 107720686, 107730423, maoa, 107756728.
L-Glutamate 5-semialdehyde <=> L-Glutamate. L-Glutamate 5-semialdehyde + NAD+ + H2O <=> L-Glutamate + NADH + H+ (R00245, EC 1.2.1.88). Catalysed by 1-pyrroline-5-carboxylate dehydrogenase: aldh4a1.
3'-Phosphoadenylyl sulfate <=> Adenylyl sulfate. 3'-Phosphoadenylyl sulfate + H2O <=> Adenylyl sulfate + Orthophosphate (R00508, EC 3.1.3.7). Catalysed by 3'(2'), 5'-bisphosphate nucleotidase: bpnt1 (107712426), 107729073; Golgi-resident PAP phosphatase: bpnt2 (107719309), 107741594.
D-Galactose <=> Galactitol. D-Galactose + NADH + H+ <=> Galactitol + NAD+ (R01093, EC 1.1.1.21). Catalysed by aldehyde reductase: akr1b1.2, 107729832.
D-Galactose <=> Galactitol. D-Galactose + NADPH + H+ <=> Galactitol + NADP+ (R01095, EC 1.1.1.21). Catalysed by aldehyde reductase: akr1b1.2, 107729832.
UDP-alpha-D-galactose <=> Lactose. UDP-alpha-D-galactose + D-Glucose <=> UDP + Lactose (R00503, EC 2.4.1.22). Catalysed by beta-1,4-galactosyltransferase 1: 107723150, 107723151, 107750327, 107751321, 107758898; beta-1,4-galactosyltransferase 2: 107713046, b4galt2.
Lactose <=> alpha-D-Glucose + D-Galactose. Lactose + H2O <=> alpha-D-Glucose + D-Galactose (R01678, EC 3.2.1.108, 3.2.1.23). Catalysed by lactase-phlorizin hydrolase: 107739717, 107741586; beta-galactosidase: glb1.
Raffinose <=> Sucrose. Raffinose + H2O <=> D-Galactose + Sucrose (R01103, EC 3.2.1.22). Catalysed by alpha-galactosidase: gla (107740142).

This pathway is Metabolic pathways - Sinocyclocheilus rhinocerous.
KEGG pathway srx01100
